A KEGG organism pathway
Organism: Mannheimia varigena USDA-ARS-USMARC-1388 (Prokaryotes > Bacteria > other Gammaproteobacteria > Mannheimia)
Derived from the reference map by orthology, which does not show that the pathway is active here.
Only part of this genome's gene assignments is listed here.

## Reaction sequence 1 (genes listed for only part of it)
1. L-Glutamate => L-Glutamyl-tRNA(Glu). tRNA(Glu) + L-Glutamate + ATP <=> L-Glutamyl-tRNA(Glu) + Diphosphate + AMP (R05578, EC 6.1.1.17). Catalysed by glutamyl-tRNA synthetase: X875_3490.
2. L-Glutamyl-tRNA(Glu) => (S)-4-Amino-5-oxopentanoate. L-Glutamyl-tRNA(Glu) + NADPH + H+ <=> (S)-4-Amino-5-oxopentanoate + tRNA(Glu) + NADP+ (R04109, EC 1.2.1.70). Catalysed by glutamyl-tRNA reductase: X875_7280.
3. (S)-4-Amino-5-oxopentanoate => 5-Aminolevulinate. 5-Aminolevulinate <=> (S)-4-Amino-5-oxopentanoate (R02272, EC 5.4.3.8). Catalysed by glutamate-1-semialdehyde 2,1-aminomutase: X875_1740.
4. 5-Aminolevulinate => Porphobilinogen. 2 5-Aminolevulinate <=> Porphobilinogen + 2 H2O (R00036, EC 4.2.1.24). Catalysed by porphobilinogen synthase: X875_2790.
5. Porphobilinogen => Hydroxymethylbilane. 4 Porphobilinogen + H2O <=> Hydroxymethylbilane + 4 Ammonia (R00084, EC 2.5.1.61). Catalysed by hydroxymethylbilane synthase: X875_6000.
6. Hydroxymethylbilane => Uroporphyrinogen III. Hydroxymethylbilane <=> Uroporphyrinogen III + H2O (R03165, EC 4.2.1.75). Catalysed by uroporphyrinogen-III synthase: X875_6010.
7. Uroporphyrinogen III => Coproporphyrinogen III. Uroporphyrinogen III <=> Coproporphyrinogen III + 4 CO2 (R03197, EC 4.1.1.37). Catalysed by uroporphyrinogen decarboxylase: X875_3790.
8. Coproporphyrinogen III => Protoporphyrinogen IX. Coproporphyrinogen III + 2 S-Adenosyl-L-methionine <=> Protoporphyrinogen IX + 2 CO2 + 2 L-Methionine + 2 5'-Deoxyadenosine (R06895, EC 1.3.98.3). Catalysed by oxygen-independent coproporphyrinogen III oxidase: X875_6770.
9. Protoporphyrinogen IX => Protoporphyrin. Reaction R03222 or R09489 or R12605.
10. Protoporphyrin => Heme. Reaction R00310.

## Reaction sequence 2
1. L-Glutamyl-tRNA(Glu) => (S)-4-Amino-5-oxopentanoate. Reaction R04109 (X875_7280), as in step 2 of reaction sequence 1.
2. (S)-4-Amino-5-oxopentanoate => 5-Aminolevulinate. Reaction R02272 (X875_1740), as in step 3 of reaction sequence 1.
3. 5-Aminolevulinate => Porphobilinogen. Reaction R00036 (X875_2790), as in step 4 of reaction sequence 1.
4. Porphobilinogen => Hydroxymethylbilane. Reaction R00084 (X875_6000), as in step 5 of reaction sequence 1.
5. Hydroxymethylbilane => Uroporphyrinogen III. Reaction R03165 (X875_6010), as in step 6 of reaction sequence 1.
6. Uroporphyrinogen III => Precorrin 2. 2 S-Adenosyl-L-methionine + Uroporphyrinogen III <=> 2 S-Adenosyl-L-homocysteine + Precorrin 2 (R03194, EC 2.1.1.107). Catalysed by uroporphyrin-III C-methyltransferase / precorrin-2 dehydrogenase / sirohydrochlorin ferrochelatase: X875_9440; uroporphyrin-III C-methyltransferase: X875_6020.
7. Precorrin 2 => Sirohydrochlorin. Precorrin 2 + NAD+ <=> Sirohydrochlorin + NADH + H+ (R03947, EC 1.3.1.76). Catalysed by uroporphyrin-III C-methyltransferase / precorrin-2 dehydrogenase / sirohydrochlorin ferrochelatase: X875_9440.
8. Sirohydrochlorin => Siroheme. Siroheme + 2 H+ <=> Fe2+ + Sirohydrochlorin (R02864, EC 4.99.1.4). Catalysed by uroporphyrin-III C-methyltransferase / precorrin-2 dehydrogenase / sirohydrochlorin ferrochelatase: X875_9440.

## Further reactions
  Uroporphyrinogen I => Coproporphyrinogen I. Uroporphyrinogen I <=> Coproporphyrinogen I + 4 CO2 (R04972, EC 4.1.1.37). Catalysed by uroporphyrinogen decarboxylase: X875_3790.
  Fe2+ => Fe3+. Oxygen + 4 Fe2+ + 4 H+ <=> 4 Fe3+ + 2 H2O (R00078, EC 1.16.3.1). Catalysed by bacterioferritin: X875_8910.

This pathway is Porphyrin metabolism - Mannheimia varigena USDA-ARS-USMARC-1388.
KEGG pathway mve00860
Class: Metabolism > Metabolism of cofactors and vitamins

## Modules complete in this genome
  Heme biosynthesis, plants and bacteria, glutamate => heme (M00121)
  Siroheme biosynthesis, glutamyl-tRNA => siroheme (M00846)
